De Novo Triacylglycerol Biosynthesis TG(18:4(6Z,9Z,12Z,15Z)/20:1(11Z)/20:5(5Z,8Z,11Z,14Z,17Z)) (SMP0025825, PW026700)

Organism: Homo sapiens
Category: Metabolic

Summary
A triglyceride (TG, triacylglycerol, TAG, or triacylglyceride) is an ester derived from glycerol and three fatty acids. Triglycerides are the main constituents of body fat in humans and other animals, as well as vegetable fat. They are also present in the blood to enable the bidirectional transference of adipose fat and blood glucose from the liver, and are a major component of human skin oils. (Wikipedia) De novo biosynthesis of triglycerides is also known as the phosphatidic acid pathway, and it is mainly associated with the liver and adipose tissue. All membrane-localized enzymes are coloured dark green in the image. First, dihydroxyacetone phosphate (or glycerone phosphate) from glycolysis is used by the cytosolic enzyme glycerol-3-phosphate dehydrogenase [NAD(+)] to synthesize sn-glycerol 3-phosphate. Second, the mitochondrial outer membrane enzyme glycerol-3-phosphate acyltransferase esterifies an acyl-group to the sn-1 position of sn-glycerol 3-phosphate to form 1-acyl-sn-glycerol 3-phosphate (lysophosphatidic acid or LPA). The next three steps are localized to the endoplasmic reticulum membrane. The enzyme 1-acyl-sn-glycerol-3-phosphate acyltransferase converts LPA into phosphatidic acid (1,2-diacyl-sn-glycerol 3-phosphate) by esterifying an acyl-group to the sn-2 position of the glycerol backbone. Next, magnesium-dependent phosphatidate phosphatase catalyzes the conversion of phosphatidic acid into diacylglycerol. Last, the enzyme diacylglycerol O-acyltransferase synthesizes triacylglycerol from diacylglycerol and a fatty acyl-CoA.

Steps
1. NADH + Dihydroxyacetone phosphate + Hydrogen Ion => NAD + Glycerol 3-phosphate; catalysed by Glycerol-3-phosphate dehydrogenase [NAD(+)], cytoplasmic (GPD1)
2. Glycerol 3-phosphate + Stearidonoyl-CoA => Coenzyme A + LPA(18:4(6Z,9Z,12Z,15Z)/0:0); catalysed by Glycerol-3-phosphate acyltransferase 1, mitochondrial (GPAM)
3. Gondoyl-CoA + LPA(18:4(6Z,9Z,12Z,15Z)/0:0) => Coenzyme A + PA(18:4(6Z,9Z,12Z,15Z)/20:1(11Z)); catalysed by 1-acyl-sn-glycerol-3-phosphate acyltransferase alpha (AGPAT1)
4. Water + PA(18:4(6Z,9Z,12Z,15Z)/20:1(11Z)) => DG(18:4(6Z,9Z,12Z,15Z)/20:1(11Z)/0:0) + Phosphate; catalysed by Phosphatidate phosphatase LPIN1 (LPIN1)
5. Eicosapentaenoyl-CoA + DG(18:4(6Z,9Z,12Z,15Z)/20:1(11Z)/0:0) => Coenzyme A + TG(18:4(6Z,9Z,12Z,15Z)/20:1(11Z)/20:5(5Z,8Z,11Z,14Z,17Z)); catalysed by Diacylglycerol O-acyltransferase 1 (DGAT1)

Linked pathways
Glycolysis via Dihydroxyacetone phosphate

Proteins
Glycerol-3-phosphate acyltransferase 1, mitochondrial (GPAM, Q9HCL2); Glycerol-3-phosphate dehydrogenase [NAD(+)], cytoplasmic (GPD1, P21695); 1-acyl-sn-glycerol-3-phosphate acyltransferase alpha (AGPAT1, Q99943); Diacylglycerol O-acyltransferase 1 (DGAT1, O75907); Phosphatidate phosphatase LPIN1 (LPIN1, Q14693)

Metabolites
Coenzyme A; DG(18:4(6Z,9Z,12Z,15Z)/20:1(11Z)/0:0); Dihydroxyacetone phosphate; Eicosapentaenoyl-CoA; Glycerol 3-phosphate; Gondoyl-CoA; Hydrogen Ion; LPA(18:4(6Z,9Z,12Z,15Z)/0:0); NAD; NADH; PA(18:4(6Z,9Z,12Z,15Z)/20:1(11Z)); Phosphate; Stearidonoyl-CoA; TG(18:4(6Z,9Z,12Z,15Z)/20:1(11Z)/20:5(5Z,8Z,11Z,14Z,17Z)); Water

References
PMID 18238778, PMID 21873652, PMID 16214399, PMID 8944226, PMID 24549054, PMID 7772607, PMID 14702039, PMID 17974005